Xenobiotics metabolism in Staphylococcus lugdunensis M23590
Subsystem of AGORA2 Staphylococcus lugdunensis M23590, a genome-scale metabolic model of Staphylococcus lugdunensis M23590, version 2.01. It holds 34 reactions and 29 genes.

- Aldophosphamide + H+ + NADH <=> Alcophosphamide + NAD+ in the cytosol. alcophosphamide:NAD+ oxidoreductase, encoded by WP_002460465.1 or WP_002460001.1 or HMPREF0790_RS05665.
- 1,4-Benzenedicarboxylic acid + H+ + NADH + O2 => (3S,4R)-3,4-Dihydroxycyclohexa-1,5-diene-1,4-dicarboxylate + NAD+ in the cytosol. benzene-1,4-dicarboxylate, NADH:oxygen oxidoreductase, encoded by WP_002459456.1.
- H2O + NAD+ + o-Formylbenzoic acid <=> 2 H+ + NADH + Phthalate in the cytosol. 2-carboxybenzaldehyde dehydrogenase, encoded by WP_002459130.1 or HMPREF0790_RS02010.
- Acetyl-CoA + Chloramphenicol <=> Chloramphenicol 3-acetate + CoA in the cytosol. Acetyl-CoA:chloramphenicol O3-acetyltransferase, encoded by WP_002461024.1 or HMPREF0790_RS10080.
- Cyanohydrin <=> hydrogen cyanide + Ketone in the cytosol. Cyanohydrin benzaldehyde-lyase, encoded by WP_002460866.1.
- cis-3-Chloro-2-propene-1-ol + NAD+ <=> cis-3-Chloroallyl aldehyde + H+ + NADH in the cytosol. cis-3-Chloro-2-propene-1-ol:NAD+ oxidoreductase, encoded by WP_002460001.1 or HMPREF0790_RS05665 or WP_002460465.1.
- Cyclopropylmelamine + H2O + H+ <=> N-Cyclopropylammeline + Ammonium in the cytosol. Cyromazine hydrolase, encoded by HMPREF0790_RS01220.
- N-Cyclopropylammeline + H2O + H+ <=> N-Cyclopropylammelide + Ammonium in the cytosol. N-Cyclopropylammeline Hydrolase, encoded by HMPREF0790_RS01220.
- N-Cyclopropylammelide + H2O + H+ <=> Cyanuric acid + Cyclopropylamine in the cytosol. N-Cyclopropylammelide Hydrolase, encoded by HMPREF0790_RS01220.
- 3,4-Dichloroaniline + Malonyl-CoA <=> N-(3,4-Dichlorophenyl)-malonamate + CoA in the cytosol. Malonyl-CoA:3,4-dichloroaniline N-malonyltransferase, encoded by HMPREF0790_RS09105.
- Dichloromethane + H2O <=> 2 Hydrochloric Acid + formaldehyde in the cytosol. Dichloromethane chloride-lyase (chloride-hydrolysing), encoded by WP_037543002.1 or HMPREF0790_RS03860.
- formaldehyde + Mycothiol + NAD+ <=> H+ + NADH + S-Formylmycothiol in the cytosol. formaldehyde:NAD+ oxidoreductase (mycothiol-formylating), encoded by WP_002459130.1 or HMPREF0790_RS02010.
- 5,6-Dihydro-5-fluorouracil + H2O <=> alpha-Fluoro-beta-ureidopropionic acid + H+ in the cytosol. 5,6-dihydro-5-fluorouracil amidohydrolase, encoded by HMPREF0790_RS07510.
- 5-Deoxy-5-fluorocytidine + H2O + H+ <=> 5-Deoxy-5-fluorouridine + Ammonium in the cytosol. 5-deoxy-5-fluorocytidine aminohydrolase, encoded by HMPREF0790_RS03585.
- 5-Fluorodeoxyuridine + ATP <=> 5-Fluorodeoxyuridine monophosphate + ADP in the cytosol. ATP:5-fluorodeoxyuridine 5-phosphotransferase, encoded by WP_002460594.1.
- 5-Fluorouracil + H+ + 5-Phospho-alpha-D-ribose 1-diphosphate <=> 5-Fluorouridine monophosphate + Diphosphate in the cytosol. 5-fluorouridine monophosphate:diphosphate phospho-alpha-D-ribosyl-transferase, encoded by WP_002459448.1 or HMPREF0790_RS03550.
- ATP + Guanidinoethyl methyl phosphate <=> ADP + H+ + N-Phosphoguanidinoethyl methyl phosphate in the cytosol. ATP:guanidinoethyyl-methyl-phosphate phosphotransferase, encoded by HMPREF0790_RS07710.
- H2O + 2-(2-Hydroxyphenyl)benzenesulfinate <=> 2-Hydroxybiphenyl + H+ + Sulfite in the cytosol. 2-hydroxybiphenyl-2-sulfinate sulfohydrolase, encoded by WP_037543117.1.
- Chloral Hydrate + H+ + NADH => Trichloroethanol + H2O + NAD+ in the cytosol. Trichloroethanol:NAD+ Oxidoreductase (EC 1.1.1.1), encoded by WP_002460465.1 or WP_002460001.1 or HMPREF0790_RS05665.
- 2-Hydroxy-4-hydroxymethyl-benzaldehyde + H2O + NAD+ <=> 4-Hydroxymethylsalicylate + 2 H+ + NADH in the cytosol. 4-Hydroxymethylsalicylaldehyde: NAD+ Oxidoreductase, encoded by WP_002459130.1 or HMPREF0790_RS02010.
- 1-Hydroxy-2-naphthaldehyde + H2O + NAD+ <=> 1-Hydroxy-2-naphthoate + 2 H+ + NADH in the cytosol. 1-Hydroxy-2-naphthaldehyde: NAD+ Oxidoreductase, encoded by HMPREF0790_RS02010 or WP_002459130.1.
- 4-Hydroxy-5-phenyltetrahydro-1,3-oxazin-2-one + NAD+ <=> 5-Phenyl-1,3-oxazinane-2,4-dione + H+ + NADH in the cytosol. 4-hydroxy-5-phenyltetrahydro-1,3-oxazin-2-one:NAD+ oxidoreductase, encoded by WP_002460001.1 or HMPREF0790_RS05665 or WP_002460465.1.
- ATP + Deoxy-5-methylcytidylate <=> 5-Methyldeoxycytidine diphosphate + ADP in the cytosol. ATP:5-methyldeoxycytidine-5-phosphate phosphotransferase, encoded by pyrH [WP_002459287.1].
- H2O + 2-Hydroxy-3-methylbenzaldehyde + NAD+ <=> 3-Methylsalicylate + 2 H+ + NADH in the cytosol. 3-Methylsalicylaldehyde: NAD+ Oxidoreductase, encoded by HMPREF0790_RS02010 or WP_002459130.1.
- 1-Naphthaldehyde + H2O + NAD+ <=> alpha-Naphthoic acid + 2 H+ + NADH in the cytosol. 1-Naphthaldehyde: NAD+ Oxidoreductase, encoded by HMPREF0790_RS02010 or WP_002459130.1.
- 2-Naphthaldehyde + H2O + NAD+ <=> beta-Naphthoic acid + 2 H+ + NADH in the cytosol. 2-Naphthaldehyde: NAD+ Oxidoreductase, encoded by HMPREF0790_RS02010 or WP_002459130.1.
- H2O + Penicillin <=> H+ + Penicilloic acid in the cytosol. Penicillin hydrolase, encoded by HMPREF0790_RS07510.
- H2O + Pentanamide <=> Valeric Acid + Ammonium in the cytosol. Pentanamide amidohydrolase, encoded by WP_002459760.1 or WP_002458954.1 or WP_002458955.1 or WP_002459759.1.
- H2O + Penicillin G => Benzylpenicilloic acid + H+ in the cytosol. Penicillin G Hydrolase, encoded by HMPREF0790_RS07510.
- 2-Phenyl-1,3-propanediol monocarbamate + NAD+ <=> 3-Carbamoyl-2-phenylpropionaldehyde + H+ + NADH in the cytosol. 2-phenyl-1,3-propanediol monocarbamate:NAD+ oxidoreductase, encoded by HMPREF0790_RS05665 or WP_002460001.1 or WP_002460465.1.
- ATP + Streptomycin <=> ADP + Streptomycin 6-phosphate in the cytosol. ATP:streptomycin 6-phosphotransferase, encoded by HMPREF0790_RS05890 or HMPREF0790_RS05885.
- NAD+ + trans-3-Chloro-2-propene-1-ol <=> H+ + NADH + trans-3-Chloroallyl aldehyde in the cytosol. trans-3-Chloro-2-propene-1-ol:NAD+ oxidoreductase, encoded by WP_002460465.1 or WP_002460001.1 or HMPREF0790_RS05665.
- 6-Thioinosine 5-monophosphate + H2O + NAD+ <=> 6-Thioxanthine 5-monophosphate + H+ + NADH in the cytosol. 6-thioinosine 5-monophosphate:NAD+ oxidoreductase, encoded by WP_002461124.1.
- ATP + Viomycin <=> ADP + H+ + O-Phosphoviomycin in the cytosol. ATP:viomycin O-phosphotransferase, encoded by WP_002461355.1.